1496.2550.PATRIC.KEGGprot.bhi (csbl/cdifficile_diet_interactions): Limonene and pinene degradation
Organism: an organism or community that the file does not name
3 reactions and 4 genes.
The model file names no subsystems; reactions are grouped by the subsystem or pathway that their identifiers have in BiGG, VMH, KEGG or MetaCyc, so a group may be only a fragment of its pathway.
The model names genes by KEGG entries, such as kphy:AOZ06_24390. These are probably homologs, not this organism's own genes.

1. 4-isopropenyl-7-methyloxepan-2-one lactonohydrolase (rxn14136_c), EC 3.1.1.83
   (4S,7R)-4-Isopropenyl-7-methyl-2-oxo-oxepanone + H2O -> (3S)-6-Hydroxy-3-isopropenyl-heptanoate + H+  (cytosol)
   Genes: kphy:AOZ06_24390 or lmoi:VV02_16325

2. Perillyl-alcohol:NAD+ oxidoreductase (rxn02772_c), EC 1.1.1.144
   Perillyl alcohol + NAD <-> Perillaldehyde + NADH + H+  (cytosol)
   Genes: ag:AAC25032

3. Aldehyde:NAD+ oxidoreductase (rxn04234_c), EC 1.2.1.3
   H2O + NAD + Perillaldehyde <-> Perillic acid + NADH + 2 H+  (cytosol)
   Genes: cdc:CD196_2070